A KEGG organism pathway
Organism: Bacillus thuringiensis Al Hakam (Prokaryotes > Bacteria > Bacilli > Bacillus)
Genes are placed on KEGG's reference pathway by orthology. The organism may not use every step.

Reaction sequence 1:
(1) D-Glucose 6-phosphate => 3-Dehydro-D-glucose 6-phosphate. D-Glucose 6-phosphate + NAD+ <=> 3-Dehydro-D-glucose 6-phosphate + NADH + H+ (R10519, EC 1.1.1.361). Catalysed by glucose-6-phosphate 3-dehydrogenase: BALH_2923.
(2) 3-Dehydro-D-glucose 6-phosphate => Kanosamine 6-phosphate. Kanosamine 6-phosphate + 2-Oxoglutarate <=> 3-Dehydro-D-glucose 6-phosphate + L-Glutamate (R10698, EC 2.6.1.104). Catalysed by 3-dehydro-glucose-6-phosphate---glutamate transaminase: BALH_2925.
(3) Kanosamine 6-phosphate => Kanosamine. Kanosamine 6-phosphate + H2O <=> Kanosamine + Orthophosphate (R10547, EC 3.1.3.92). Catalysed by kanosamine-6-phosphate phosphatase: BALH_2924.

Further reactions:
Anthraniloyl-CoA => 2-Methylquinolin-4-ol. Anthraniloyl-CoA + 2 Malonyl-CoA <=> 2-Methylquinolin-4-ol + 3 CO2 + 3 CoA (R12049, EC 2.3.1.-). Catalysed by acyl carrier protein: BALH_3481.

This pathway is Biosynthesis of various antibiotics - Bacillus thuringiensis Al Hakam.
KEGG pathway btl00998
Class: Metabolism > Biosynthesis of other secondary metabolites

Modules complete in this genome:
Kanosamine biosynthesis, glucose-6P => kanosamine (M00877)
